L-citrulline biosynthesis in an organism or community that the file does not name
Subsystem of 4_gapfilling_aucome (AuReMe/MeneVal), a genome-scale metabolic model of an organism or community that the file does not name. It holds 7 reactions and 21 genes.

1. CTP synthase
   L-glutamine + H2O => L-glutamate + ammonium  (cytosol)
   Genes: (c3973) or (c2552) or (c2550) or (c3345) or (c3974) or (c3026) or (c1947) or (c0605) or (c0040) or (c0749) or (c0041) or (c2995) or (c3464) or (c2679)

2. Glutamate 5-kinase
   L-glutamate + ATP => γ-L-glutamyl 5-phosphate + ADP  (cytosol)
   Genes: c0389

3. Gamma-glutamyl phosphate reductase
   H+ + γ-L-glutamyl 5-phosphate + NADPH => NADP+ + L-glutamate-5-semialdehyde + phosphate  (cytosol)
   Genes: c0390

4. Ornithine--oxo-glutarate aminotransferase
   L-ornithine + 2-oxoglutarate <=> L-glutamate + L-glutamate-5-semialdehyde  (cytosol)
   Genes: c3828

5. L-glutamate 5-semialdehyde dehydratase (spontaneous)
   H+ + H2O + (S)-1-pyrroline-5-carboxylate <=> L-glutamate-5-semialdehyde  (cytosol)

6. Ornithine carbamoyltransferase
   L-ornithine + carbamoyl phosphate <=> H+ + L-citrulline + phosphate  (cytosol)
   Genes: (c5353 and c5348) or (c3448) or (c5353) or (c5348)

7. RXN-14903
   an electron-transfer quinone + L-proline => an electron-transfer quinol + H+ + (S)-1-pyrroline-5-carboxylate  (cytosol)
   Genes: c1151

Genes: c3973, c2552, c2550, c3345, c3974, c3026, c1947, c0605, c0040, c0749, c0041, c2995, c3464, c2679, c0389, c0390, c5353, c5348, c3448, c3828, c1151